Alanine and Aspartate Metabolism in Escherichia coli str. K-12 substr. MG1655
Subsystem of phe_o2 (SBRG/MetPath), a genome-scale metabolic model of Escherichia coli str. K-12 substr. MG1655. It holds 9 reactions and 12 genes.

1. Alanine racemase, EC 5.1.1.1
   L-Alanine ⇌ D-Alanine  (cytosol)
   Genes: dadX [b1190] or alr [b4053]

2. D-Amino acid dehydrogenase, EC 1.4.99.1
   D-Alanine + FAD + H2O → FADH2 + Ammonium + Pyruvate  (cytosol)
   Genes: dadA [b1189]

3. L-alanine transaminase, EC 2.6.1.2
   2-Oxoglutarate + L-Alanine ⇌ L-Glutamate + Pyruvate  (cytosol)
   Genes: alaA [b2290] or alaC [b2379]

4. Aspartate transaminase, EC 2.6.1.1
   2-Oxoglutarate + L-Aspartate ⇌ L-Glutamate + Oxaloacetate  (cytosol)
   Genes: aspC [b0928]

5. L-asparaginase, EC 3.5.1.1, 3.5.1.38, 3.5.5.4
   L-Asparagine + H2O → L-Aspartate + Ammonium  (periplasm)
   Genes: ansB [b2957]

6. L-asparaginase, EC 3.5.1.1, 3.5.1.38, 3.5.5.4
   L-Asparagine + H2O → L-Aspartate + Ammonium  (cytosol)
   Genes: ansA [b1767] or iaaA [b0828]

7. Asparagine synthase (glutamine-hydrolysing), EC 6.3.5.4
   L-Aspartate + ATP + L-Glutamine + H2O → AMP + L-Asparagine + L-Glutamate + H+ + Diphosphate  (cytosol)
   Genes: asnB [b0674]

8. Asparagine synthetase, EC 6.3.1.1, 6.3.5.4
   L-Aspartate + ATP + Ammonium → AMP + L-Asparagine + H+ + Diphosphate  (cytosol)
   Genes: asnA [b3744]

9. L-aspartase, EC 4.3.1.1
   L-Aspartate → Fumarate + Ammonium  (cytosol)
   Genes: aspA [b4139]

Genes: dadX, alr, alaA, alaC, ansA, iaaA, ansB, asnB, asnA, aspA, aspC, dadA